De Novo Triacylglycerol Biosynthesis TG(22:4(7Z,10Z,13Z,16Z)/18:4(6Z,9Z,12Z,15Z)/20:4(8Z,11Z,14Z,17Z)) (SMP0025400, PW026275)

Organism: Homo sapiens
Category: Metabolic

Summary:
A triglyceride (TG, triacylglycerol, TAG, or triacylglyceride) is an ester derived from glycerol and three fatty acids. Triglycerides are the main constituents of body fat in humans and other animals, as well as vegetable fat. They are also present in the blood to enable the bidirectional transference of adipose fat and blood glucose from the liver, and are a major component of human skin oils. (Wikipedia) De novo biosynthesis of triglycerides is also known as the phosphatidic acid pathway, and it is mainly associated with the liver and adipose tissue. All membrane-localized enzymes are coloured dark green in the image. First, dihydroxyacetone phosphate (or glycerone phosphate) from glycolysis is used by the cytosolic enzyme glycerol-3-phosphate dehydrogenase [NAD(+)] to synthesize sn-glycerol 3-phosphate. Second, the mitochondrial outer membrane enzyme glycerol-3-phosphate acyltransferase esterifies an acyl-group to the sn-1 position of sn-glycerol 3-phosphate to form 1-acyl-sn-glycerol 3-phosphate (lysophosphatidic acid or LPA). The next three steps are localized to the endoplasmic reticulum membrane. The enzyme 1-acyl-sn-glycerol-3-phosphate acyltransferase converts LPA into phosphatidic acid (1,2-diacyl-sn-glycerol 3-phosphate) by esterifying an acyl-group to the sn-2 position of the glycerol backbone. Next, magnesium-dependent phosphatidate phosphatase catalyzes the conversion of phosphatidic acid into diacylglycerol. Last, the enzyme diacylglycerol O-acyltransferase synthesizes triacylglycerol from diacylglycerol and a fatty acyl-CoA.

Reactions:
1. NADH + Dihydroxyacetone phosphate + Hydrogen Ion => NAD + Glycerol 3-phosphate; catalysed by Glycerol-3-phosphate dehydrogenase [NAD(+)], cytoplasmic (GPD1)
2. Glycerol 3-phosphate + Adrenoyl-CoA => Coenzyme A + LPA(22:4(7Z,10Z,13Z,16Z)/0:0); catalysed by Glycerol-3-phosphate acyltransferase 1, mitochondrial (GPAM)
3. LPA(22:4(7Z,10Z,13Z,16Z)/0:0) + Stearidonoyl-CoA => Coenzyme A + PA(22:4(7Z,10Z,13Z,16Z)/18:4(6Z,9Z,12Z,15Z)); catalysed by 1-acyl-sn-glycerol-3-phosphate acyltransferase alpha (AGPAT1)
4. Water + PA(22:4(7Z,10Z,13Z,16Z)/18:4(6Z,9Z,12Z,15Z)) => DG(22:4(7Z,10Z,13Z,16Z)/18:4(6Z,9Z,12Z,15Z)/0:0) + Phosphate; catalysed by Phosphatidate phosphatase LPIN1 (LPIN1)
5. DG(22:4(7Z,10Z,13Z,16Z)/18:4(6Z,9Z,12Z,15Z)/0:0) + Eicosatetraenoyl-CoA => Coenzyme A + TG(22:4(7Z,10Z,13Z,16Z)/18:4(6Z,9Z,12Z,15Z)/20:4(8Z,11Z,14Z,17Z)); catalysed by Diacylglycerol O-acyltransferase 1 (DGAT1)

Linked pathways:
Glycolysis via Dihydroxyacetone phosphate

Proteins:
Glycerol-3-phosphate acyltransferase 1, mitochondrial (GPAM, Q9HCL2); Glycerol-3-phosphate dehydrogenase [NAD(+)], cytoplasmic (GPD1, P21695); 1-acyl-sn-glycerol-3-phosphate acyltransferase alpha (AGPAT1, Q99943); Diacylglycerol O-acyltransferase 1 (DGAT1, O75907); Phosphatidate phosphatase LPIN1 (LPIN1, Q14693)

Metabolites:
Adrenoyl-CoA; Coenzyme A; DG(22:4(7Z,10Z,13Z,16Z)/18:4(6Z,9Z,12Z,15Z)/0:0); Dihydroxyacetone phosphate; Eicosatetraenoyl-CoA; Glycerol 3-phosphate; Hydrogen Ion; LPA(22:4(7Z,10Z,13Z,16Z)/0:0); NAD; NADH; PA(22:4(7Z,10Z,13Z,16Z)/18:4(6Z,9Z,12Z,15Z)); Phosphate; Stearidonoyl-CoA; TG(22:4(7Z,10Z,13Z,16Z)/18:4(6Z,9Z,12Z,15Z)/20:4(8Z,11Z,14Z,17Z)); Water

References:
PMID 18238778, PMID 21873652, PMID 16214399, PMID 8944226, PMID 24549054, PMID 7772607, PMID 14702039, PMID 17974005